A KEGG organism pathway
Organism: Tenericutes bacterium MO-XQ (Prokaryotes > Bacteria > Mycoplasmatota > unclassified Tenericutes)
Genes are placed on KEGG's reference pathway by orthology. The organism may not use every step.

Genes
- BK010_02305: preprotein translocase subunit SecG [K03075]
- BK010_01300: preprotein translocase subunit SecY [K03076]
- BK010_10315: hypothetical protein [K03217]
- BK010_03195: preprotein translocase subunit SecA [K03070; EC 7.4.2.8]
- BK010_02580: signal recognition particle-docking protein FtsY [K03110]
- BK010_02590: signal recognition particle protein [K03106; EC 3.6.5.4]

The pathway described above: Bacterial secretion system - Tenericutes bacterium MO-XQ
KEGG pathway tbm03070
Class: Environmental Information Processing > Membrane transport
